A KEGG organism pathway
Organism: Agarivorans sp. B2Z047 (Prokaryotes > Bacteria > other Gammaproteobacteria > Agarivorans)
The steps and any description are KEGG's general ones. This genome's genes are matched to them by orthology.

Reaction sequence 1:
Step 1: Acetyl-CoA <=> Acetyl phosphate. Acetyl-CoA + Orthophosphate <=> CoA + Acetyl phosphate (R00230, EC 2.3.1.8). Catalysed by phosphate acetyltransferase: pta (LQZ07_08675).
Step 2: Acetyl phosphate <=> Acetate. ATP + Acetate <=> ADP + Acetyl phosphate (R00315, EC 2.7.2.1). Catalysed by acetate kinase: LQZ07_08680.

Further reactions:
  L-Cysteate => Taurine. L-Cysteate <=> Taurine + CO2 (R01682, EC 4.1.1.15). Catalysed by glutamate decarboxylase: LQZ07_14220.
  L-Glutamate => 2-Oxoglutarate. L-Glutamate + NAD+ + H2O <=> 2-Oxoglutarate + Ammonia + NADH + H+ (R00243, EC 1.4.1.2). Catalysed by glutamate dehydrogenase: LQZ07_14670.
  Taurine => 5-L-Glutamyl-taurine. (5-L-Glutamyl)-peptide + Taurine <=> Peptide + 5-L-Glutamyl-taurine (R01687, EC 2.3.2.2). Catalysed by gamma-glutamyltranspeptidase / glutathione hydrolase: ggt (LQZ07_07025).
  Taurine + Pyruvate <=> Sulfoacetaldehyde + L-Alanine (R05652, EC 2.6.1.77). Catalysed by taurine-pyruvate aminotransferase: LQZ07_03190.
  L-Alanine <=> Pyruvate. L-Alanine + NAD+ + H2O <=> Pyruvate + Ammonia + NADH + H+ (R00396, EC 1.4.1.1). Catalysed by alanine dehydrogenase: ald (LQZ07_03145), ald (LQZ07_03495).
  3-Sulfino-L-alanine => Hypotaurine. 3-Sulfino-L-alanine <=> Hypotaurine + CO2 (R02466, EC 4.1.1.15). Catalysed by glutamate decarboxylase: LQZ07_14220.

This pathway is Taurine and hypotaurine metabolism - Agarivorans sp. B2Z047.
KEGG pathway agq00430
Class: Metabolism > Metabolism of other amino acids

Modules complete in this genome:
  Phosphate acetyltransferase-acetate kinase pathway, acetyl-CoA => acetate (M00579)
